One subsystem of m9-EX_glc_e:7.44-controlContext_Model (extrevaro/e-merlin), a genome-scale metabolic model of Pseudomonas putida KT2440: 15 reactions and 20 genes.
The model file names no subsystems; reactions are grouped by the subsystem or pathway that their identifiers have in BiGG, VMH, KEGG or MetaCyc, so a group may be only a fragment of its pathway.

1. Indole-3-glycerol-phosphate synthase, EC 4.1.1.48
   1-(2-Carboxyphenylamino)-1-deoxy-D-ribulose 5-phosphate + H+ -> C'-(3-Indolyl)-glycerol 3-phosphate + CO2 + H2O  (cytosol)
   Genes: PP_0422

2. Tryptophan synthase (indoleglycerol phosphate), EC 4.1.2.8, 4.2.1.20
   C'-(3-Indolyl)-glycerol 3-phosphate -> Glyceraldehyde 3-phosphate + Indole  (cytosol)
   Genes: PP_0082 and PP_0083

3. Tryptophan synthase (indole), EC 4.2.1.122, 4.2.1.20
   Indole + L-Serine -> H2O + L-Tryptophan  (cytosol)
   Genes: PP_0082 and PP_0083

4. Phenylalanine transaminase, EC 2.6.1.1, 2.6.1.5, 2.6.1.57
   2-Oxoglutarate + L-Phenylalanine <-> L-Glutamate + Phenylpyruvate  (cytosol)
   Genes: PP_1972 or PP_3590

5. Tyrosine transaminase, EC 2.6.1.1, 2.6.1.5, 2.6.1.57
   2-Oxoglutarate + L-Tyrosine <-> 3-(4-Hydroxyphenyl)pyruvate + L-Glutamate  (cytosol)
   Genes: PP_1972 or PP_3590

6. Shikimate dehydrogenase, EC 1.1.1.25, 1.1.1.282
   3-Dehydroshikimate + H+ + NADPH <-> NADP+ + Shikimate  (cytosol)
   Genes: PP_0074 or PP_2406 or PP_3002 or PP_3768

7. Shikimate kinase, EC 2.7.1.71
   ATP C10H12N5O13P3 + Shikimate -> ADP C10H12N5O10P2 + H+ + Shikimate 5-phosphate  (cytosol)
   Genes: PP_5079

8. Chorismate synthase, EC 4.2.3.5
   5-O-(1-Carboxyvinyl)-3-phosphoshikimate -> Chorismate + Phosphate  (cytosol)
   Genes: PP_1830

9. Anthranilate synthase, EC 4.1.3.27
   Chorismate + L-Glutamine -> Anthranilate + L-Glutamate + H+ + Pyruvate  (cytosol)
   Genes: PP_0417 and PP_0420

10. Anthranilate phosphoribosyltransferase, EC 2.4.2.18
   Anthranilate + 5-Phospho-alpha-D-ribose 1-diphosphate -> Diphosphate + N-(5-Phospho-D-ribosyl)anthranilate  (cytosol)
   Genes: PP_0421

11. Chorismate mutase, EC 5.4.99.5
   Chorismate -> Prephenate  (cytosol)
   Genes: PP_1769

12. Prephenate dehydrogenase, EC 1.3.1.12
   NAD+ + Prephenate -> 3-(4-Hydroxyphenyl)pyruvate + CO2 + NADH  (cytosol)
   Genes: PP_1770

13. Prephenate dehydratase, EC 4.2.1.51, 4.2.1.91
   H+ + Prephenate -> CO2 + H2O + Phenylpyruvate  (cytosol)
   Genes: PP_1769

14. 3-deoxy-D-arabino-heptulosonate 7-phosphate synthetase, EC 2.5.1.54
   D-Erythrose 4-phosphate + H2O + Phosphoenolpyruvate -> 2-Dehydro-3-deoxy-D-arabino-heptonate 7-phosphate + Phosphate  (cytosol)
   Genes: PP_1866 or PP_2324 or PP_3080

15. 3-dehydroquinate synthase, EC 4.2.3.4
   2-Dehydro-3-deoxy-D-arabino-heptonate 7-phosphate -> 3-Dehydroquinate + Phosphate  (cytosol)
   Genes: PP_5078

Subsystem: Tyrosine, Tryptophan, and Phenylalanine Metabolism